Aminobenzoate degradation in Faucicola osloensis
Subsystem of 34062.31 (emmamglass/Bacterial_Pathogens_GENRE_Database), a genome-scale metabolic model of Faucicola osloensis. It holds 6 reactions and 7 genes.
The model file names no subsystems; reactions are grouped by the subsystem or pathway that their identifiers have in BiGG, VMH, KEGG or MetaCyc, so a group may be only a fragment of its pathway.
The model names genes by KEGG entries, such as bhm:D558_0941. These are probably homologs, not this organism's own genes.

reaction | equation | compartment | EC | gene rule | PMID
rxn06609 | (S)-4-Hydroxymandelate + A <=> 4-Hydroxybenzoylformate + AH2 | cytosol | 1.1.99.31 | bhm:D558_0941 | -
(S)-2-Hydroxy-2-Phenylacetate:Acceptor 2-Oxidoreductase | FMN + (S)-Mandelate <=> FMNH2 + Benzoylformate | cytosol | 1.1.99.31 | bhm:D558_0941 | -
Acylamide aminohydrolase | Benzamide + H2O => Benzoate + NH3 | cytosol | 3.5.1.4 | vei:Veis_0353 or lagg:B0E33_10030 | -
Nitrile aminohydrolase | Cyanobenzene + 2 H2O <=> NH3 + Benzoate | cytosol | 3.5.5.1 | amc:MADE_1001325 | -
vanillin:NAD oxidoreductase | Vanillin + H2O + NAD <=> Vanillate + NADH + 2 H+ | cytosol | 1.2.1.67 | pstg:E8M01_18255 or phr:C6569_00880 | -
rxn07541 | o-Nitrobenzoate + 2 NADPH + 2 H+ <=> o-Hydroxylaminobenzoate + H2O + 2 NADP | cytosol | 1.7.1.- | ag:BAF56676 | -

Genes: bhm:D558_0941, vei:Veis_0353, lagg:B0E33_10030, amc:MADE_1001325, pstg:E8M01_18255, phr:C6569_00880, ag:BAF56676